A KEGG organism pathway
Organism: Streptococcus parauberis (Prokaryotes > Bacteria > Bacilli > Streptococcus) (part 1 of 4)
Genes are placed on KEGG's reference pathway by orthology. The organism may not use every step.

Reaction sequence 1
1. Acetyl-[acyl-carrier protein] + Malonyl-[acyl-carrier protein] <=> Acetoacetyl-[acp]. Acetyl-[acyl-carrier protein] + Malonyl-[acyl-carrier protein] <=> Acetoacetyl-[acp] + CO2 + Acyl-carrier protein (R04355, EC 2.3.1.179). Catalysed by 3-oxoacyl-[acyl-carrier-protein] synthase II: fabF (STP_0209).
2. Acetoacetyl-[acp] <=> (3R)-3-Hydroxybutanoyl-[acyl-carrier protein]. (3R)-3-Hydroxybutanoyl-[acyl-carrier protein] + NADP+ <=> Acetoacetyl-[acp] + NADPH + H+ (R04533, EC 1.1.1.100). Catalysed by 3-oxoacyl-[acyl-carrier protein] reductase: STP_0208, fabG (STP_0287).
3. (3R)-3-Hydroxybutanoyl-[acyl-carrier protein] <=> But-2-enoyl-[acyl-carrier protein]. (3R)-3-Hydroxybutanoyl-[acyl-carrier protein] <=> But-2-enoyl-[acyl-carrier protein] + H2O (R04428, EC 4.2.1.59). Catalysed by 3-hydroxyacyl-[acyl-carrier-protein] dehydratase: fabZ (STP_0211).
4. But-2-enoyl-[acyl-carrier protein] <=> Butyryl-[acp]. Butyryl-[acp] + NAD+ <=> But-2-enoyl-[acyl-carrier protein] + NADH + H+ (R04429, EC 1.3.1.9). Catalysed by enoyl-[acyl-carrier protein] reductase II: fabK (STP_0206).
5. Butyryl-[acp] + Malonyl-[acyl-carrier protein] <=> 3-Oxohexanoyl-[acp]. Butyryl-[acp] + Malonyl-[acyl-carrier protein] <=> 3-Oxohexanoyl-[acp] + CO2 + Acyl-carrier protein (R04952, EC 2.3.1.179). Catalysed by 3-oxoacyl-[acyl-carrier-protein] synthase II: fabF.
6. 3-Oxohexanoyl-[acp] <=> (3R)-3-Hydroxyhexanoyl-[acyl-carrier protein]. (3R)-3-Hydroxyhexanoyl-[acyl-carrier protein] + NADP+ <=> 3-Oxohexanoyl-[acp] + NADPH + H+ (R04953, EC 1.1.1.100). Catalysed by 3-oxoacyl-[acyl-carrier protein] reductase: STP_0208, fabG.
7. (3R)-3-Hydroxyhexanoyl-[acyl-carrier protein] <=> trans-Hex-2-enoyl-[acp]. (3R)-3-Hydroxyhexanoyl-[acyl-carrier protein] <=> trans-Hex-2-enoyl-[acp] + H2O (R04954, EC 4.2.1.59). Catalysed by 3-hydroxyacyl-[acyl-carrier-protein] dehydratase: fabZ.
8. trans-Hex-2-enoyl-[acp] <=> Hexanoyl-[acp]. Hexanoyl-[acp] + NAD+ <=> trans-Hex-2-enoyl-[acp] + NADH + H+ (R04955, EC 1.3.1.9). Catalysed by enoyl-[acyl-carrier protein] reductase II: fabK.
9. Hexanoyl-[acp] + Malonyl-[acyl-carrier protein] <=> 3-Oxooctanoyl-[acp]. Hexanoyl-[acp] + Malonyl-[acyl-carrier protein] <=> 3-Oxooctanoyl-[acp] + CO2 + Acyl-carrier protein (R04957, EC 2.3.1.179). Catalysed by 3-oxoacyl-[acyl-carrier-protein] synthase II: fabF.
10. 3-Oxooctanoyl-[acp] <=> (3R)-3-Hydroxyoctanoyl-[acyl-carrier protein]. (3R)-3-Hydroxyoctanoyl-[acyl-carrier protein] + NADP+ <=> 3-Oxooctanoyl-[acp] + NADPH + H+ (R04536, EC 1.1.1.100). Catalysed by 3-oxoacyl-[acyl-carrier protein] reductase: STP_0208, fabG.
11. (3R)-3-Hydroxyoctanoyl-[acyl-carrier protein] <=> trans-Oct-2-enoyl-[acp]. (3R)-3-Hydroxyoctanoyl-[acyl-carrier protein] <=> trans-Oct-2-enoyl-[acp] + H2O (R04537, EC 4.2.1.59). Catalysed by 3-hydroxyacyl-[acyl-carrier-protein] dehydratase: fabZ.
12. trans-Oct-2-enoyl-[acp] <=> Octanoyl-[acp]. Octanoyl-[acp] + NAD+ <=> trans-Oct-2-enoyl-[acp] + NADH + H+ (R04958, EC 1.3.1.9). Catalysed by enoyl-[acyl-carrier protein] reductase II: fabK.
13. Octanoyl-[acp] + Malonyl-[acyl-carrier protein] <=> 3-Oxodecanoyl-[acp]. Octanoyl-[acp] + Malonyl-[acyl-carrier protein] <=> 3-Oxodecanoyl-[acp] + CO2 + Acyl-carrier protein (R04960, EC 2.3.1.179). Catalysed by 3-oxoacyl-[acyl-carrier-protein] synthase II: fabF.
14. 3-Oxodecanoyl-[acp] <=> (3R)-3-Hydroxydecanoyl-[acyl-carrier protein]. (3R)-3-Hydroxydecanoyl-[acyl-carrier protein] + NADP+ <=> 3-Oxodecanoyl-[acp] + NADPH (R04534, EC 1.1.1.100). Catalysed by 3-oxoacyl-[acyl-carrier protein] reductase: STP_0208, fabG.
15. (3R)-3-Hydroxydecanoyl-[acyl-carrier protein] <=> trans-Dec-2-enoyl-[acp]. (3R)-3-Hydroxydecanoyl-[acyl-carrier protein] <=> trans-Dec-2-enoyl-[acp] + H2O (R04535, EC 4.2.1.59). Catalysed by 3-hydroxyacyl-[acyl-carrier-protein] dehydratase: fabZ.
16. trans-Dec-2-enoyl-[acp] <=> Decanoyl-[acp]. Decanoyl-[acp] + NAD+ <=> trans-Dec-2-enoyl-[acp] + NADH + H+ (R04961, EC 1.3.1.9). Catalysed by enoyl-[acyl-carrier protein] reductase II: fabK.
17. Decanoyl-[acp] + Malonyl-[acyl-carrier protein] <=> 3-Oxododecanoyl-[acp]. Decanoyl-[acp] + Malonyl-[acyl-carrier protein] <=> 3-Oxododecanoyl-[acp] + CO2 + Acyl-carrier protein (R04963, EC 2.3.1.179). Catalysed by 3-oxoacyl-[acyl-carrier-protein] synthase II: fabF.
18. 3-Oxododecanoyl-[acp] <=> (3R)-3-Hydroxydodecanoyl-[acyl-carrier protein]. (3R)-3-Hydroxydodecanoyl-[acyl-carrier protein] + NADP+ <=> 3-Oxododecanoyl-[acp] + NADPH + H+ (R04964, EC 1.1.1.100). Catalysed by 3-oxoacyl-[acyl-carrier protein] reductase: STP_0208, fabG.
19. (3R)-3-Hydroxydodecanoyl-[acyl-carrier protein] <=> trans-Dodec-2-enoyl-[acp]. (3R)-3-Hydroxydodecanoyl-[acyl-carrier protein] <=> trans-Dodec-2-enoyl-[acp] + H2O (R04965, EC 4.2.1.59). Catalysed by 3-hydroxyacyl-[acyl-carrier-protein] dehydratase: fabZ.
20. trans-Dodec-2-enoyl-[acp] <=> Dodecanoyl-[acyl-carrier protein]. Dodecanoyl-[acyl-carrier protein] + NAD+ <=> trans-Dodec-2-enoyl-[acp] + NADH + H+ (R04724, EC 1.3.1.9). Catalysed by enoyl-[acyl-carrier protein] reductase II: fabK.
21. Dodecanoyl-[acyl-carrier protein] + Malonyl-[acyl-carrier protein] <=> 3-Oxotetradecanoyl-[acp]. Dodecanoyl-[acyl-carrier protein] + Malonyl-[acyl-carrier protein] <=> 3-Oxotetradecanoyl-[acp] + CO2 + Acyl-carrier protein (R04726, EC 2.3.1.179). Catalysed by 3-oxoacyl-[acyl-carrier-protein] synthase II: fabF.
22. 3-Oxotetradecanoyl-[acp] <=> (3R)-3-Hydroxytetradecanoyl-[acyl-carrier protein]. (3R)-3-Hydroxytetradecanoyl-[acyl-carrier protein] + NADP+ <=> 3-Oxotetradecanoyl-[acp] + NADPH + H+ (R04566, EC 1.1.1.100). Catalysed by 3-oxoacyl-[acyl-carrier protein] reductase: STP_0208, fabG.
23. (3R)-3-Hydroxytetradecanoyl-[acyl-carrier protein] <=> trans-Tetradec-2-enoyl-[acp]. (3R)-3-Hydroxytetradecanoyl-[acyl-carrier protein] <=> trans-Tetradec-2-enoyl-[acp] + H2O (R04568, EC 4.2.1.59). Catalysed by 3-hydroxyacyl-[acyl-carrier-protein] dehydratase: fabZ.
24. trans-Tetradec-2-enoyl-[acp] <=> Tetradecanoyl-[acp]. Tetradecanoyl-[acp] + NAD+ <=> trans-Tetradec-2-enoyl-[acp] + NADH + H+ (R04966, EC 1.3.1.9). Catalysed by enoyl-[acyl-carrier protein] reductase II: fabK.
25. Tetradecanoyl-[acp] + Malonyl-[acyl-carrier protein] <=> 3-Oxohexadecanoyl-[acp]. Tetradecanoyl-[acp] + Malonyl-[acyl-carrier protein] <=> 3-Oxohexadecanoyl-[acp] + CO2 + Acyl-carrier protein (R04968, EC 2.3.1.179). Catalysed by 3-oxoacyl-[acyl-carrier-protein] synthase II: fabF.
26. 3-Oxohexadecanoyl-[acp] <=> (3R)-3-Hydroxypalmitoyl-[acyl-carrier protein]. (3R)-3-Hydroxypalmitoyl-[acyl-carrier protein] + NADP+ <=> 3-Oxohexadecanoyl-[acp] + NADPH + H+ (R04543, EC 1.1.1.100). Catalysed by 3-oxoacyl-[acyl-carrier protein] reductase: STP_0208, fabG.
27. (3R)-3-Hydroxypalmitoyl-[acyl-carrier protein] <=> trans-Hexadec-2-enoyl-[acp]. (3R)-3-Hydroxypalmitoyl-[acyl-carrier protein] <=> trans-Hexadec-2-enoyl-[acp] + H2O (R04544, EC 4.2.1.59). Catalysed by 3-hydroxyacyl-[acyl-carrier-protein] dehydratase: fabZ.
28. trans-Hexadec-2-enoyl-[acp] <=> Hexadecanoyl-[acp]. Hexadecanoyl-[acp] + NAD+ <=> trans-Hexadec-2-enoyl-[acp] + NADH + H+ (R04969, EC 1.3.1.9). Catalysed by enoyl-[acyl-carrier protein] reductase II: fabK.

Reaction sequence 2 (genes listed for only part of it)
1. GTP <=> Formamidopyrimidine nucleoside triphosphate. GTP + H2O <=> Formamidopyrimidine nucleoside triphosphate (R00428, EC 3.5.4.16). Catalysed by GTP cyclohydrolase IA: folE (STP_0629).
2. Formamidopyrimidine nucleoside triphosphate <=> 2,5-Diaminopyrimidine nucleoside triphosphate. Formamidopyrimidine nucleoside triphosphate + H2O <=> 2,5-Diaminopyrimidine nucleoside triphosphate + Formate (R05046, EC 3.5.4.16). Catalysed by GTP cyclohydrolase IA: folE.
3. 2,5-Diaminopyrimidine nucleoside triphosphate <=> 2,5-Diamino-6-(5'-triphosphoryl-3',4'-trihydroxy-2'-oxopentyl)-amino-4-oxopyrimidine (R05048, EC 3.5.4.16). Catalysed by GTP cyclohydrolase IA: folE.
4. 2,5-Diamino-6-(5'-triphosphoryl-3',4'-trihydroxy-2'-oxopentyl)-amino-4-oxopyrimidine <=> 7,8-Dihydroneopterin 3'-triphosphate. 7,8-Dihydroneopterin 3'-triphosphate + H2O <=> 2,5-Diamino-6-(5'-triphosphoryl-3',4'-trihydroxy-2'-oxopentyl)-amino-4-oxopyrimidine (R04639, EC 3.5.4.16). Catalysed by GTP cyclohydrolase IA: folE.
5. 7,8-Dihydroneopterin 3'-triphosphate <=> Dihydroneopterin phosphate. Reaction R04638. No gene is listed for this step.
6. Dihydroneopterin phosphate <=> 7,8-Dihydroneopterin. Reaction R04621. No gene is listed for this step.
  Alternative to steps 5-6: 7,8-Dihydroneopterin 3'-triphosphate <=> 7,8-Dihydroneopterin. 7,8-Dihydroneopterin 3'-triphosphate + 3 H2O <=> 7,8-Dihydroneopterin + 3 Orthophosphate (R04620, EC 3.1.3.1). Catalysed by alkaline phosphatase: STP_1551.
7. 7,8-Dihydroneopterin <=> 6-(Hydroxymethyl)-7,8-dihydropterin. 7,8-Dihydroneopterin <=> Glycolaldehyde + 6-(Hydroxymethyl)-7,8-dihydropterin (R03504, EC 4.1.2.25). Catalysed by 7,8-dihydroneopterin aldolase/epimerase/oxygenase: folQ (STP_0631).
8. 6-(Hydroxymethyl)-7,8-dihydropterin <=> 6-Hydroxymethyl-7,8-dihydropterin diphosphate. ATP + 6-(Hydroxymethyl)-7,8-dihydropterin <=> AMP + 6-Hydroxymethyl-7,8-dihydropterin diphosphate (R03503, EC 2.7.6.3). Catalysed by 2-amino-4-hydroxy-6-hydroxymethyldihydropteridine diphosphokinase: STP_0632.
9. From the product of step 7: 6-(Hydroxymethyl)-7,8-dihydropterin <=> Dihydropteroate. 6-(Hydroxymethyl)-7,8-dihydropterin + 4-Aminobenzoate <=> Dihydropteroate + H2O (R03066, EC 2.5.1.15). Catalysed by dihydropteroate synthase: folP (STP_0630).
10. From the product of step 8: 6-Hydroxymethyl-7,8-dihydropterin diphosphate <=> Dihydropteroate. 6-Hydroxymethyl-7,8-dihydropterin diphosphate + 4-Aminobenzoate <=> Diphosphate + Dihydropteroate (R03067, EC 2.5.1.15). Catalysed by dihydropteroate synthase: folP.
11. Dihydropteroate <=> Dihydrofolate. ATP + Dihydropteroate + L-Glutamate <=> ADP + Orthophosphate + Dihydrofolate (R02237, EC 6.3.2.12, 6.3.2.17). Catalysed by dihydrofolate synthase / folylpolyglutamate synthase: STP_0550, folC (STP_0628).
12. Dihydrofolate <=> Tetrahydrofolate. Tetrahydrofolate + NAD+ <=> Dihydrofolate + NADH + H+ (R00936, EC 1.5.1.3). Catalysed by dihydrofolate reductase: dyr (STP_0607). Alternatively: Tetrahydrofolate + NADP+ <=> Dihydrofolate + NADPH + H+ (R00939, EC 1.5.1.3). Catalysed by dihydrofolate reductase: dyr.

Reaction sequence 3
1. 5-Phospho-alpha-D-ribose 1-diphosphate + L-Glutamine <=> 5-Phosphoribosylamine. 5-Phosphoribosylamine + Diphosphate + L-Glutamate <=> L-Glutamine + 5-Phospho-alpha-D-ribose 1-diphosphate + H2O (R01072, EC 2.4.2.14). Catalysed by amidophosphoribosyltransferase: purF (STP_0026).
2. 5-Phosphoribosylamine <=> 5'-Phosphoribosylglycinamide. ATP + 5-Phosphoribosylamine + Glycine <=> ADP + Orthophosphate + 5'-Phosphoribosylglycinamide (R04144, EC 6.3.4.13). Catalysed by phosphoribosylamine---glycine ligase: purD (STP_0031).
3. 5'-Phosphoribosylglycinamide <=> 5'-Phosphoribosyl-N-formylglycinamide. 10-Formyltetrahydrofolate + 5'-Phosphoribosylglycinamide <=> Tetrahydrofolate + 5'-Phosphoribosyl-N-formylglycinamide (R04325, EC 2.1.2.2). Catalysed by phosphoribosylglycinamide formyltransferase 1: purN (STP_0028).
4. 5'-Phosphoribosyl-N-formylglycinamide <=> 2-(Formamido)-N1-(5'-phosphoribosyl)acetamidine. ATP + 5'-Phosphoribosyl-N-formylglycinamide + L-Glutamine + H2O <=> ADP + Orthophosphate + 2-(Formamido)-N1-(5'-phosphoribosyl)acetamidine + L-Glutamate (R04463, EC 6.3.5.3). Catalysed by phosphoribosylformylglycinamidine synthase: STP_0025.
5. 2-(Formamido)-N1-(5'-phosphoribosyl)acetamidine <=> Aminoimidazole ribotide. ATP + 2-(Formamido)-N1-(5'-phosphoribosyl)acetamidine <=> ADP + Orthophosphate + Aminoimidazole ribotide (R04208, EC 6.3.3.1). Catalysed by phosphoribosylformylglycinamidine cyclo-ligase: purM (STP_0027).
6. Aminoimidazole ribotide <=> 5-Carboxyamino-1-(5-phospho-D-ribosyl)imidazole. ATP + Aminoimidazole ribotide + HCO3- <=> ADP + Orthophosphate + 5-Carboxyamino-1-(5-phospho-D-ribosyl)imidazole (R07404, EC 6.3.4.18). Catalysed by 5-(carboxyamino)imidazole ribonucleotide synthase: purK (STP_0033).
7. 5-Carboxyamino-1-(5-phospho-D-ribosyl)imidazole <=> 1-(5-Phospho-D-ribosyl)-5-amino-4-imidazolecarboxylate (R07405, EC 5.4.99.18). Catalysed by 5-(carboxyamino)imidazole ribonucleotide mutase: purE (STP_0032).
8. 1-(5-Phospho-D-ribosyl)-5-amino-4-imidazolecarboxylate <=> 1-(5'-Phosphoribosyl)-5-amino-4-(N-succinocarboxamide)-imidazole. ATP + 1-(5-Phospho-D-ribosyl)-5-amino-4-imidazolecarboxylate + L-Aspartate <=> ADP + Orthophosphate + 1-(5'-Phosphoribosyl)-5-amino-4-(N-succinocarboxamide)-imidazole (R04591, EC 6.3.2.6). Catalysed by phosphoribosylaminoimidazole-succinocarboxamide synthase: purC (STP_0024), STP_0189.
9. 1-(5'-Phosphoribosyl)-5-amino-4-(N-succinocarboxamide)-imidazole <=> 1-(5'-Phosphoribosyl)-5-amino-4-imidazolecarboxamide. 1-(5'-Phosphoribosyl)-5-amino-4-(N-succinocarboxamide)-imidazole <=> Fumarate + 1-(5'-Phosphoribosyl)-5-amino-4-imidazolecarboxamide (R04559, EC 4.3.2.2). Catalysed by adenylosuccinate lyase: purB (STP_0035).
10. 1-(5'-Phosphoribosyl)-5-amino-4-imidazolecarboxamide <=> 1-(5'-Phosphoribosyl)-5-formamido-4-imidazolecarboxamide. 10-Formyltetrahydrofolate + 1-(5'-Phosphoribosyl)-5-amino-4-imidazolecarboxamide <=> Tetrahydrofolate + 1-(5'-Phosphoribosyl)-5-formamido-4-imidazolecarboxamide (R04560, EC 2.1.2.3). Catalysed by phosphoribosylaminoimidazolecarboxamide formyltransferase / IMP cyclohydrolase: purH (STP_0029).
11. 1-(5'-Phosphoribosyl)-5-formamido-4-imidazolecarboxamide <=> IMP. IMP + H2O <=> 1-(5'-Phosphoribosyl)-5-formamido-4-imidazolecarboxamide (R01127, EC 3.5.4.10). Catalysed by phosphoribosylaminoimidazolecarboxamide formyltransferase / IMP cyclohydrolase: purH.

Reaction sequence 4
1. ADP <=> dADP. dADP + Thioredoxin disulfide + H2O <=> Thioredoxin + ADP (R02017, EC 1.17.4.1). Catalysed by ribonucleoside-diphosphate reductase alpha chain: STP_1057, STP_1058; ribonucleoside-diphosphate reductase beta chain: STP_1059.
2. dADP <=> dATP. ATP + dADP <=> ADP + dATP (R01137, EC 2.7.4.6). Catalysed by nucleoside-diphosphate kinase: ndk (STP_0940).
3. New starting compound: GDP <=> dGDP. dGDP + Thioredoxin disulfide + H2O <=> GDP + Thioredoxin (R02019, EC 1.17.4.1). Catalysed by ribonucleoside-diphosphate reductase alpha chain: STP_1057, STP_1058; ribonucleoside-diphosphate reductase beta chain: STP_1059.
4. dGDP <=> dGTP. ATP + dGDP <=> ADP + dGTP (R01857, EC 2.7.4.6). Catalysed by nucleoside-diphosphate kinase: ndk.
5. New starting compound: CDP <=> dCDP. dCDP + Thioredoxin disulfide + H2O <=> Thioredoxin + CDP (R02024, EC 1.17.4.1). Catalysed by ribonucleoside-diphosphate reductase alpha chain: STP_1057, STP_1058; ribonucleoside-diphosphate reductase beta chain: STP_1059.
6. dCDP <=> dCTP. ATP + dCDP <=> ADP + dCTP (R02326, EC 2.7.4.6). Catalysed by nucleoside-diphosphate kinase: ndk.
7. New starting compound: UDP <=> dUDP. dUDP + Thioredoxin disulfide + H2O <=> Thioredoxin + UDP (R02018, EC 1.17.4.1). Catalysed by ribonucleoside-diphosphate reductase alpha chain: STP_1057, STP_1058; ribonucleoside-diphosphate reductase beta chain: STP_1059.
8. dUDP <=> dUTP. ATP + dUDP <=> ADP + dUTP (R02331, EC 2.7.4.6). Catalysed by nucleoside-diphosphate kinase: ndk.

Reaction sequence 5
1. D-Fructose 6-phosphate <=> D-Glucosamine 6-phosphate. L-Glutamine + D-Fructose 6-phosphate <=> L-Glutamate + D-Glucosamine 6-phosphate (R00768, EC 2.6.1.16). Catalysed by glutamine---fructose-6-phosphate transaminase (isomerizing): glmS (STP_0830).
2. D-Glucosamine 6-phosphate <=> alpha-D-Glucosamine 1-phosphate. alpha-D-Glucosamine 1-phosphate <=> D-Glucosamine 6-phosphate (R02060, EC 5.4.2.10). Catalysed by phosphoglucosamine mutase: glmM (STP_0945).
3. alpha-D-Glucosamine 1-phosphate <=> N-Acetyl-alpha-D-glucosamine 1-phosphate. Acetyl-CoA + alpha-D-Glucosamine 1-phosphate <=> CoA + N-Acetyl-alpha-D-glucosamine 1-phosphate (R05332, EC 2.3.1.157). Catalysed by bifunctional UDP-N-acetylglucosamine pyrophosphorylase / glucosamine-1-phosphate N-acetyltransferase: gcaD (STP_0289).
4. N-Acetyl-alpha-D-glucosamine 1-phosphate <=> UDP-N-acetyl-alpha-D-glucosamine. UTP + N-Acetyl-alpha-D-glucosamine 1-phosphate <=> Diphosphate + UDP-N-acetyl-alpha-D-glucosamine (R00416, EC 2.7.7.23). Catalysed by bifunctional UDP-N-acetylglucosamine pyrophosphorylase / glucosamine-1-phosphate N-acetyltransferase: gcaD.
5. UDP-N-acetyl-alpha-D-glucosamine <=> UDP-N-acetyl-3-(1-carboxyvinyl)-D-glucosamine. Phosphoenolpyruvate + UDP-N-acetyl-alpha-D-glucosamine <=> UDP-N-acetyl-3-(1-carboxyvinyl)-D-glucosamine + Orthophosphate (R00660, EC 2.5.1.7). Catalysed by UDP-N-acetylglucosamine 1-carboxyvinyltransferase: STP_0501, STP_1044.
6. UDP-N-acetyl-3-(1-carboxyvinyl)-D-glucosamine <=> UDP-N-acetylmuramate. UDP-N-acetylmuramate + NAD+ <=> UDP-N-acetyl-3-(1-carboxyvinyl)-D-glucosamine + NADH + H+ (R03191, EC 1.3.1.98). Catalysed by UDP-N-acetylmuramate dehydrogenase: murB (STP_0633). Alternatively: UDP-N-acetylmuramate + NADP+ <=> UDP-N-acetyl-3-(1-carboxyvinyl)-D-glucosamine + NADPH + H+ (R03192, EC 1.3.1.98). Catalysed by UDP-N-acetylmuramate dehydrogenase: murB.

Reaction sequence 6
1. L-Aspartate <=> 4-Phospho-L-aspartate. ATP + L-Aspartate <=> ADP + 4-Phospho-L-aspartate (R00480, EC 2.7.2.4). Catalysed by aspartate kinase: STP_1440.
2. 4-Phospho-L-aspartate <=> L-Aspartate 4-semialdehyde. L-Aspartate 4-semialdehyde + Orthophosphate + NADP+ <=> 4-Phospho-L-aspartate + NADPH + H+ (R02291, EC 1.2.1.11). Catalysed by aspartate-semialdehyde dehydrogenase: asd (STP_0775).
3. L-Aspartate 4-semialdehyde <=> L-Homoserine. L-Homoserine + NAD+ <=> L-Aspartate 4-semialdehyde + NADH + H+ (R01773, EC 1.1.1.3). Catalysed by homoserine dehydrogenase: hom (STP_0626). Alternatively: L-Homoserine + NADP+ <=> L-Aspartate 4-semialdehyde + NADPH + H+ (R01775, EC 1.1.1.3). Catalysed by homoserine dehydrogenase: hom.
4. L-Homoserine <=> O-Phospho-L-homoserine. ATP + L-Homoserine <=> ADP + O-Phospho-L-homoserine (R01771, EC 2.7.1.39). Catalysed by homoserine kinase: thrB (STP_0627).
5. O-Phospho-L-homoserine <=> L-Threonine. O-Phospho-L-homoserine + H2O <=> L-Threonine + Orthophosphate (R01466, EC 4.2.3.1). Catalysed by threonine synthase: STP_0044.

Reaction sequence 7
1. UDP <=> dUDP. Reaction R02018 (STP_1057, STP_1058, STP_1059), as in step 7 of reaction sequence 4.
2. dUDP <=> dUTP. Reaction R02331 (ndk), as in step 8 of reaction sequence 4.
3. dUTP <=> dUMP. dUTP + H2O <=> dUMP + Diphosphate (R02100, EC 3.6.1.23). Catalysed by dUTP diphosphatase: dut (STP_1703).
4. dUMP <=> dTMP. dUMP + 5,10-Methylenetetrahydrofolate <=> Dihydrofolate + dTMP (R02101, EC 2.1.1.45). Catalysed by thymidylate synthase: thyA (STP_0606).
5. dTMP <=> dTDP. ATP + dTMP <=> ADP + dTDP (R02094, EC 2.7.4.9). Catalysed by dTMP kinase: tmk (STP_1321).
6. dTDP <=> dTTP. ATP + dTDP <=> ADP + dTTP (R02093, EC 2.7.4.6). Catalysed by nucleoside-diphosphate kinase: ndk.

Reaction sequence 8
1. IMP <=> Xanthosine 5'-phosphate. IMP + NAD+ + H2O <=> Xanthosine 5'-phosphate + NADH + H+ (R01130, EC 1.1.1.205). Catalysed by IMP dehydrogenase: guaB (STP_1861).
2. Xanthosine 5'-phosphate <=> GMP. ATP + Xanthosine 5'-phosphate + Ammonia <=> AMP + Diphosphate + GMP (R01230, EC 6.3.5.2). Catalysed by GMP synthase (glutamine-hydrolysing): guaA (STP_0712). Alternatively: ATP + Xanthosine 5'-phosphate + L-Glutamine + H2O <=> AMP + Diphosphate + GMP + L-Glutamate (R01231, EC 6.3.5.2). Catalysed by GMP synthase (glutamine-hydrolysing): guaA.
3. GMP <=> GDP. ATP + GMP <=> ADP + GDP (R00332, EC 2.7.4.8). Catalysed by guanylate kinase: gmk (STP_1244).
4. GDP <=> GTP. ATP + GDP <=> ADP + GTP (R00330, EC 2.7.4.6). Catalysed by nucleoside-diphosphate kinase: ndk.

Reaction sequence 9
1. UMP <=> UDP. ATP + UMP <=> ADP + UDP (R00158, EC 2.7.4.22). Catalysed by uridylate kinase: pyrH (STP_0304).
2. UDP <=> UTP. ATP + UDP <=> ADP + UTP (R00156, EC 2.7.4.6). Catalysed by nucleoside-diphosphate kinase: ndk.
3. UTP <=> CTP. ATP + UTP + Ammonia <=> ADP + Orthophosphate + CTP (R00571, EC 6.3.4.2). Catalysed by CTP synthase: STP_1431. Alternatively: ATP + UTP + L-Glutamine + H2O <=> ADP + Orthophosphate + CTP + L-Glutamate (R00573, EC 6.3.4.2). Catalysed by CTP synthase: STP_1431.
4. CTP <=> CDP. ATP + CDP <=> ADP + CTP (R00570, EC 2.7.4.6). Catalysed by nucleoside-diphosphate kinase: ndk.

Reaction sequence 10 (genes listed for only part of it)
1. L-Histidine <=> Urocanate. L-Histidine <=> Urocanate + Ammonia (R01168, EC 4.3.1.3). Catalysed by histidine ammonia-lyase: STP_0397.
2. Urocanate <=> 4-Imidazolone-5-propanoate. 4-Imidazolone-5-propanoate <=> Urocanate + H2O (R02914, EC 4.2.1.49). Catalysed by urocanate hydratase: STP_0391.
3. 4-Imidazolone-5-propanoate <=> N-Formimino-L-glutamate. 4-Imidazolone-5-propanoate + H2O <=> N-Formimino-L-glutamate (R02288, EC 3.5.2.7). Catalysed by imidazolonepropionase: STP_0390.
4. N-Formimino-L-glutamate <=> N-Formyl-L-glutamate. Reaction R02286. No gene is listed for this step.
5. N-Formyl-L-glutamate <=> L-Glutamate. Reaction R00525. No gene is listed for this step.
  Alternative to steps 4-5: N-Formimino-L-glutamate <=> L-Glutamate. N-Formimino-L-glutamate + H2O <=> L-Glutamate + Formamide (R02285, EC 3.5.3.8). Catalysed by formiminoglutamase: STP_0398. Alternatively: 5-Formiminotetrahydrofolate + L-Glutamate <=> Tetrahydrofolate + N-Formimino-L-glutamate (R02287, EC 2.1.2.5). Catalysed by glutamate formiminotransferase / 5-formyltetrahydrofolate cyclo-ligase: STP_0392.

Reaction sequence 11
1. D-Fructose 6-phosphate + D-Glyceraldehyde 3-phosphate <=> D-Erythrose 4-phosphate + D-Xylulose 5-phosphate (R01067, EC 2.2.1.1). Catalysed by transketolase: tkt2 (STP_0265), STP_1772, STP_1773.
2. D-Erythrose 4-phosphate + D-Fructose 6-phosphate <=> Sedoheptulose 7-phosphate + D-Glyceraldehyde 3-phosphate. Sedoheptulose 7-phosphate + D-Glyceraldehyde 3-phosphate <=> D-Erythrose 4-phosphate + D-Fructose 6-phosphate (R08575, EC 2.2.1.2). Catalysed by transaldolase: STP_0264, fsaA1 (STP_1557).
3. Sedoheptulose 7-phosphate + D-Glyceraldehyde 3-phosphate <=> D-Ribose 5-phosphate + D-Xylulose 5-phosphate (R01641, EC 2.2.1.1). Catalysed by transketolase: tkt2, STP_1772, STP_1773.
4. D-Xylulose 5-phosphate <=> D-Ribulose 5-phosphate. D-Ribulose 5-phosphate <=> D-Xylulose 5-phosphate (R01529, EC 5.1.3.1). Catalysed by ribulose-phosphate 3-epimerase: rpe (STP_1669).
5. D-Ribulose 5-phosphate <=> D-Ribose 5-phosphate. D-Ribose 5-phosphate <=> D-Ribulose 5-phosphate (R01056, EC 5.3.1.6). Catalysed by ribose 5-phosphate isomerase A: rpiA (STP_0913).

Reaction sequence 12
1. IMP <=> N6-(1,2-Dicarboxyethyl)-AMP. GTP + IMP + L-Aspartate <=> GDP + Orthophosphate + N6-(1,2-Dicarboxyethyl)-AMP (R01135, EC 6.3.4.4). Catalysed by adenylosuccinate synthase: purA (STP_1563).
2. N6-(1,2-Dicarboxyethyl)-AMP <=> AMP. N6-(1,2-Dicarboxyethyl)-AMP <=> Fumarate + AMP (R01083, EC 4.3.2.2). Catalysed by adenylosuccinate lyase: purB.
3. AMP <=> ADP. ATP + AMP <=> 2 ADP (R00127, EC 2.7.4.3). Catalysed by adenylate kinase: adk (STP_0069).
4. ADP <=> ATP. ATP + NDP <=> ADP + Nucleoside triphosphate (R00331, EC 2.7.4.6). Catalysed by nucleoside-diphosphate kinase: ndk.

Reaction sequence 13
1. Tetrahydrofolate <=> 5,10-Methylenetetrahydrofolate. 5,10-Methylenetetrahydrofolate + Glycine + H2O <=> Tetrahydrofolate + L-Serine (R00945, EC 2.1.2.1). Catalysed by glycine hydroxymethyltransferase: glyA (STP_0687).
2. 5,10-Methylenetetrahydrofolate <=> 5,10-Methenyltetrahydrofolate. 5,10-Methylenetetrahydrofolate + NADP+ <=> 5,10-Methenyltetrahydrofolate + NADPH (R01220, EC 1.5.1.5). Catalysed by methylenetetrahydrofolate dehydrogenase (NADP+) / methenyltetrahydrofolate cyclohydrolase: folD (STP_1110).
3. 5,10-Methenyltetrahydrofolate <=> 10-Formyltetrahydrofolate. 5,10-Methenyltetrahydrofolate + H2O <=> 10-Formyltetrahydrofolate + H+ (R01655, EC 3.5.4.9). Catalysed by methylenetetrahydrofolate dehydrogenase (NADP+) / methenyltetrahydrofolate cyclohydrolase: folD; methenyltetrahydrofolate cyclohydrolase: STP_0393.
4. 10-Formyltetrahydrofolate <=> Tetrahydrofolate. Tetrahydrofolate + Formate + ATP <=> ADP + Orthophosphate + 10-Formyltetrahydrofolate (R00943, EC 6.3.4.3). Catalysed by formate--tetrahydrofolate ligase: STP_0394, fhs1 (STP_0778).

Reaction sequence 14
1. Pantothenate <=> D-4'-Phosphopantothenate. ATP + Pantothenate <=> ADP + D-4'-Phosphopantothenate (R03018, EC 2.7.1.33). Catalysed by type I pantothenate kinase: coaA (STP_0791).
2. D-4'-Phosphopantothenate <=> (R)-4'-Phosphopantothenoyl-L-cysteine. CTP + D-4'-Phosphopantothenate + L-Cysteine <=> CMP + Diphosphate + (R)-4'-Phosphopantothenoyl-L-cysteine (R04231, EC 6.3.2.5). Catalysed by phosphopantothenate---cysteine ligase (CTP): STP_0779.
3. (R)-4'-Phosphopantothenoyl-L-cysteine <=> Pantetheine 4'-phosphate. (R)-4'-Phosphopantothenoyl-L-cysteine <=> Pantetheine 4'-phosphate + CO2 (R03269, EC 4.1.1.36). Catalysed by phosphopantothenoylcysteine decarboxylase: coaC (STP_0780).
4. Pantetheine 4'-phosphate <=> Dephospho-CoA. ATP + Pantetheine 4'-phosphate <=> Diphosphate + Dephospho-CoA (R03035, EC 2.7.7.3). Catalysed by pantetheine-phosphate adenylyltransferase: coaD (STP_1149).
5. Dephospho-CoA <=> CoA. ATP + Dephospho-CoA <=> ADP + CoA (R00130, EC 2.7.1.24). Catalysed by dephospho-CoA kinase: coaE (STP_0322).

Reaction sequence 15 (genes listed for only part of it)
1. Acetyl-CoA <=> Malonyl-CoA. ATP + Acetyl-CoA + HCO3- <=> ADP + Orthophosphate + Malonyl-CoA (R00742, EC 6.4.1.2). Catalysed by acetyl-CoA carboxylase, biotin carboxylase subunit: STP_0212; acetyl-CoA carboxylase carboxyl transferase subunit alpha: accA (STP_0214); acetyl-CoA carboxylase carboxyl transferase subunit beta: accD (STP_0213); acetyl-CoA carboxylase biotin carboxyl carrier protein: fabE (STP_0210).
2. Malonyl-CoA <=> Malonyl-[acyl-carrier protein]. Malonyl-CoA + Acyl-carrier protein <=> CoA + Malonyl-[acyl-carrier protein] (R01626, EC 2.3.1.39). Catalysed by [acyl-carrier-protein] S-malonyltransferase: fabD (STP_0207).
3. From the substrate of step 1: Acetyl-CoA <=> Acetyl-[acyl-carrier protein]. Reaction R01624. No gene is listed for this step.
4. Acetyl-[acyl-carrier protein] + Malonyl-[acyl-carrier protein] <=> Acetoacetyl-[acp]. Reaction R04355 (fabF), as in step 1 of reaction sequence 1.
  Alternative to steps 3-4: Acetyl-CoA + Malonyl-[acyl-carrier protein] <=> Acetoacetyl-[acp]. Acetyl-CoA + Malonyl-[acyl-carrier protein] <=> Acetoacetyl-[acp] + CoA + CO2 (R10707, EC 2.3.1.180). Catalysed by 3-oxoacyl-[acyl-carrier-protein] synthase III: fabH (STP_0204).

Reaction sequence 16
1. D-Glucose 1-phosphate <=> dTDP-glucose. dTTP + D-Glucose 1-phosphate <=> Diphosphate + dTDP-glucose (R02328, EC 2.7.7.24). Catalysed by glucose-1-phosphate thymidylyltransferase: rmlA (STP_0973).
2. dTDP-glucose <=> dTDP-4-oxo-6-deoxy-D-glucose. dTDP-glucose <=> dTDP-4-oxo-6-deoxy-D-glucose + H2O (R06513, EC 4.2.1.46). Catalysed by dTDP-glucose 4,6-dehydratase: rmlB (STP_0971).
3. dTDP-4-oxo-6-deoxy-D-glucose <=> dTDP-4-dehydro-beta-L-rhamnose (R06514, EC 5.1.3.13). Catalysed by dTDP-4-dehydrorhamnose 3,5-epimerase: rmlC (STP_0972).
4. dTDP-4-dehydro-beta-L-rhamnose <=> dTDP-L-rhamnose. dTDP-L-rhamnose + NADP+ <=> dTDP-4-dehydro-beta-L-rhamnose + NADPH + H+ (R02777, EC 1.1.1.133). Catalysed by dTDP-4-dehydrorhamnose reductase: rmlD (STP_0522).

Reaction sequence 17 (genes listed for only part of it)
1. D-Glucose 1-phosphate <=> UDP-glucose. UTP + D-Glucose 1-phosphate <=> Diphosphate + UDP-glucose (R00289, EC 2.7.7.9). Catalysed by UTP--glucose-1-phosphate uridylyltransferase: hasC (STP_1711).
2. UDP-glucose <=> Amylose. Reaction R00292. No gene is listed for this step.
3. From the substrate of step 1: D-Glucose 1-phosphate <=> ADP-glucose. ATP + D-Glucose 1-phosphate <=> Diphosphate + ADP-glucose (R00948, EC 2.7.7.27). Catalysed by glucose-1-phosphate adenylyltransferase: glgC (STP_0489), STP_0491.
4. ADP-glucose <=> Amylose. ADP-glucose + Amylose <=> ADP + Amylose (R02421, EC 2.4.1.21). Catalysed by starch synthase: glgA (STP_0492).
5. Amylose <=> Starch (R02110, EC 2.4.1.18). Catalysed by 1,4-alpha-glucan branching enzyme: STP_0488.

Reaction sequence 18
1. 5-(2-Hydroxyethyl)-4-methylthiazole <=> 4-Methyl-5-(2-phosphooxyethyl)thiazole. ATP + 5-(2-Hydroxyethyl)-4-methylthiazole <=> ADP + 4-Methyl-5-(2-phosphooxyethyl)thiazole (R04448, EC 2.7.1.50). Catalysed by hydroxyethylthiazole kinase: STP_1066.
2. New starting compound: 4-Amino-5-hydroxymethyl-2-methylpyrimidine <=> 4-Amino-2-methyl-5-(phosphooxymethyl)pyrimidine. ATP + 4-Amino-5-hydroxymethyl-2-methylpyrimidine <=> ADP + 4-Amino-2-methyl-5-(phosphooxymethyl)pyrimidine (R03471, EC 2.7.1.49). Catalysed by hydroxymethylpyrimidine/phosphomethylpyrimidine kinase: STP_1067.
3. 4-Amino-2-methyl-5-(phosphooxymethyl)pyrimidine <=> 4-Amino-5-hydroxymethyl-2-methylpyrimidine diphosphate. ATP + 4-Amino-2-methyl-5-(phosphooxymethyl)pyrimidine <=> ADP + 4-Amino-5-hydroxymethyl-2-methylpyrimidine diphosphate (R04509, EC 2.7.4.7). Catalysed by hydroxymethylpyrimidine/phosphomethylpyrimidine kinase: STP_1067.
4. 4-Amino-5-hydroxymethyl-2-methylpyrimidine diphosphate + 4-Methyl-5-(2-phosphooxyethyl)thiazole <=> Thiamin monophosphate. 4-Amino-5-hydroxymethyl-2-methylpyrimidine diphosphate + 4-Methyl-5-(2-phosphooxyethyl)thiazole <=> Diphosphate + Thiamin monophosphate (R03223, EC 2.5.1.3). Catalysed by thiamine-phosphate pyrophosphorylase: STP_1065.

Reaction sequence 19
1. 3-Phospho-D-glycerate <=> 3-Phosphonooxypyruvate. 3-Phospho-D-glycerate + NAD+ <=> 3-Phosphonooxypyruvate + NADH + H+ (R01513, EC 1.1.1.95). Catalysed by D-3-phosphoglycerate dehydrogenase / 2-oxoglutarate reductase: STP_1312.
2. 3-Phosphonooxypyruvate <=> O-Phospho-L-serine. O-Phospho-L-serine + 2-Oxoglutarate <=> 3-Phosphonooxypyruvate + L-Glutamate (R04173, EC 2.6.1.52). Catalysed by phosphoserine aminotransferase: serC (STP_1314).
3. O-Phospho-L-serine <=> L-Serine. O-Phospho-L-serine + H2O <=> L-Serine + Orthophosphate (R00582, EC 3.1.3.3). Catalysed by phosphoserine phosphatase: STP_0464.

Reaction sequence 20
1. Dimethylallyl diphosphate + Isopentenyl diphosphate <=> Geranyl diphosphate. Dimethylallyl diphosphate + Isopentenyl diphosphate <=> Diphosphate + Geranyl diphosphate (R01658, EC 2.5.1.1). Catalysed by geranylgeranyl diphosphate synthase, type II: fps (STP_1106).

This pathway is Metabolic pathways - Streptococcus parauberis.
KEGG pathway stk01100
Class: Pathway map
